Valine, leucine and isoleucine degradation - Psychrobacter sp. PAMC27889
KEGG pathway psyp00280
Organism: Psychrobacter sp. PAMC27889 (Prokaryotes > Bacteria > other Gammaproteobacteria > Psychrobacter)
The steps and any description are KEGG's general ones. This genome's genes are matched to them by orthology.
Only part of this genome's gene assignments is listed here.
Class: Metabolism > Amino acid metabolism

[Leucine degradation, leucine => acetoacetate + acetyl-CoA (module M00036, partly present)]
1) L-Leucine <=> 4-Methyl-2-oxopentanoate. L-Leucine + 2-Oxoglutarate <=> 4-Methyl-2-oxopentanoate + L-Glutamate (R01090, EC 2.6.1.42). Catalysed by branched-chain amino acid aminotransferase: E5677_07715.
2) 4-Methyl-2-oxopentanoate + Enzyme N6-(lipoyl)lysine => [Dihydrolipoyllysine-residue (2-methylpropanoyl)transferase] S-(3-methylbutanoyl)dihydrolipoyllysine. Reaction R07601 then R07602.
3) [Dihydrolipoyllysine-residue (2-methylpropanoyl)transferase] S-(3-methylbutanoyl)dihydrolipoyllysine => 3-Methylbutanoyl-CoA + Enzyme N6-(dihydrolipoyl)lysine. Reaction R04097.
4) Enzyme N6-(dihydrolipoyl)lysine => Enzyme N6-(lipoyl)lysine. Enzyme N6-(dihydrolipoyl)lysine + NAD+ <=> Enzyme N6-(lipoyl)lysine + NADH + H+ (R07618, EC 1.8.1.4). Catalysed by dihydrolipoyl dehydrogenase: E5677_04180, lpdA (E5677_12820).
5) From the product of step 3: 3-Methylbutanoyl-CoA => 3-Methylcrotonyl-CoA. 3-Methylbutanoyl-CoA + FAD <=> 3-Methylcrotonyl-CoA + FADH2 (R04095, EC 1.3.8.4, 1.3.8.7). Catalysed by acyl-CoA dehydrogenase: E5677_04895, E5677_07640; isovaleryl-CoA dehydrogenase: E5677_11480.
6) 3-Methylcrotonyl-CoA => 3-Methylglutaconyl-CoA. ATP + 3-Methylcrotonyl-CoA + HCO3- <=> ADP + Orthophosphate + 3-Methylglutaconyl-CoA (R04138, EC 6.4.1.4). Catalysed by 3-methylcrotonyl-CoA carboxylase alpha subunit: E5677_11490; 3-methylcrotonyl-CoA carboxylase beta subunit: E5677_11500.
7) 3-Methylglutaconyl-CoA <=> (S)-3-Hydroxy-3-methylglutaryl-CoA. (S)-3-Hydroxy-3-methylglutaryl-CoA <=> 3-Methylglutaconyl-CoA + H2O (R02085, EC 4.2.1.18). Catalysed by methylglutaconyl-CoA hydratase: E5677_11495.
8) (S)-3-Hydroxy-3-methylglutaryl-CoA => Acetoacetate. (S)-3-Hydroxy-3-methylglutaryl-CoA <=> Acetyl-CoA + Acetoacetate (R01360, EC 4.1.3.4). Catalysed by hydroxymethylglutaryl-CoA lyase: E5677_11485.

[Further reactions]
* (S)-2-Methylbutanoyl-CoA => 2-Methylbut-2-enoyl-CoA. (S)-2-Methylbutanoyl-CoA + Acceptor <=> 2-Methylbut-2-enoyl-CoA + Reduced acceptor (R03172, EC 1.3.8.7). Catalysed by acyl-CoA dehydrogenase: E5677_04895, E5677_07640.
* 2-Methylbut-2-enoyl-CoA => (2S,3S)-3-Hydroxy-2-methylbutanoyl-CoA. (2S,3S)-3-Hydroxy-2-methylbutanoyl-CoA <=> 2-Methylbut-2-enoyl-CoA + H2O (R04204, EC 4.2.1.17). Catalysed by enoyl-CoA hydratase: E5677_06985; 3-hydroxyacyl-CoA dehydrogenase / enoyl-CoA hydratase / 3-hydroxybutyryl-CoA epimerase: E5677_04905; 3-hydroxyacyl-CoA dehydrogenase / enoyl-CoA hydratase / 3-hydroxybutyryl-CoA epimerase / enoyl-CoA isomerase: fadB (E5677_01065).
* (2S,3S)-3-Hydroxy-2-methylbutanoyl-CoA <=> 2-Methylacetoacetyl-CoA. (2S,3S)-3-Hydroxy-2-methylbutanoyl-CoA + NAD+ <=> 2-Methylacetoacetyl-CoA + NADH + H+ (R04203, EC 1.1.1.35). Catalysed by 3-hydroxyacyl-CoA dehydrogenase / enoyl-CoA hydratase / 3-hydroxybutyryl-CoA epimerase: E5677_04905; 3-hydroxyacyl-CoA dehydrogenase / enoyl-CoA hydratase / 3-hydroxybutyryl-CoA epimerase / enoyl-CoA isomerase: fadB.
* 2-Methylacetoacetyl-CoA => Propanoyl-CoA + Acetyl-CoA. Propanoyl-CoA + Acetyl-CoA <=> CoA + 2-Methylacetoacetyl-CoA (R00927, EC 2.3.1.16). Catalysed by acetyl-CoA acyltransferase: fadA (E5677_01070).
* Acetyl-CoA <=> Acetoacetyl-CoA. 2 Acetyl-CoA <=> CoA + Acetoacetyl-CoA (R00238, EC 2.3.1.16, 2.3.1.9). Catalysed by acetyl-CoA C-acetyltransferase: E5677_04900, E5677_08240, E5677_11825; acetyl-CoA acyltransferase: fadA.
* 2-Methylpropanoyl-CoA => 2-Methylprop-2-enoyl-CoA. 2-Methylpropanoyl-CoA + Acceptor <=> 2-Methylprop-2-enoyl-CoA + Reduced acceptor (R02661, EC 1.3.8.7). Catalysed by acyl-CoA dehydrogenase: E5677_04895, E5677_07640.
* 2-Methylprop-2-enoyl-CoA => (S)-3-Hydroxyisobutyryl-CoA. 2-Methylprop-2-enoyl-CoA + H2O <=> (S)-3-Hydroxyisobutyryl-CoA (R04224, EC 4.2.1.17). Catalysed by enoyl-CoA hydratase: E5677_06985; 3-hydroxyacyl-CoA dehydrogenase / enoyl-CoA hydratase / 3-hydroxybutyryl-CoA epimerase: E5677_04905; 3-hydroxyacyl-CoA dehydrogenase / enoyl-CoA hydratase / 3-hydroxybutyryl-CoA epimerase / enoyl-CoA isomerase: fadB.
* (S)-3-Hydroxyisobutyrate <=> (S)-Methylmalonate semialdehyde. (S)-3-Hydroxyisobutyrate + NAD+ <=> (S)-Methylmalonate semialdehyde + NADH + H+ (R05066, EC 1.1.1.31). Catalysed by 3-hydroxyisobutyrate dehydrogenase: E5677_03325, mmsB (E5677_05760).
* (S)-Methylmalonate semialdehyde => Methylmalonate. (S)-Methylmalonate semialdehyde + NAD+ + H2O <=> Methylmalonate + NADH + H+ (R03869, EC 1.2.1.3). Catalysed by aldehyde dehydrogenase (NAD+): E5677_03320, E5677_03370, E5677_05700.
* 3-Methylcrotonyl-CoA <=> 3-Hydroxyisovaleryl-CoA. 3-Hydroxyisovaleryl-CoA <=> 3-Methylcrotonyl-CoA + H2O (R04137, EC 4.2.1.17). Catalysed by enoyl-CoA hydratase: E5677_06985; 3-hydroxyacyl-CoA dehydrogenase / enoyl-CoA hydratase / 3-hydroxybutyryl-CoA epimerase: E5677_04905; 3-hydroxyacyl-CoA dehydrogenase / enoyl-CoA hydratase / 3-hydroxybutyryl-CoA epimerase / enoyl-CoA isomerase: fadB.
* Acetoacetate <=> Acetoacetyl-CoA. Succinyl-CoA + Acetoacetate <=> Succinate + Acetoacetyl-CoA (R00410, EC 2.8.3.5). Catalysed by 3-oxoacid CoA-transferase subunit A: E5677_08790; 3-oxoacid CoA-transferase subunit B: E5677_08785.
* L-Valine <=> 3-Methyl-2-oxobutanoic acid. L-Valine + 2-Oxoglutarate <=> 3-Methyl-2-oxobutanoic acid + L-Glutamate (R01214, EC 2.6.1.42). Catalysed by branched-chain amino acid aminotransferase: E5677_07715.
* 2-Methyl-3-oxopropanoate => Propanoyl-CoA. 2-Methyl-3-oxopropanoate + CoA + NAD+ <=> Propanoyl-CoA + CO2 + NADH + H+ (R00922, EC 1.2.1.27). Catalysed by malonate-semialdehyde dehydrogenase (acetylating) / methylmalonate-semialdehyde dehydrogenase: E5677_05740.
* L-Isoleucine <=> (S)-3-Methyl-2-oxopentanoic acid. L-Isoleucine + 2-Oxoglutarate <=> (S)-3-Methyl-2-oxopentanoic acid + L-Glutamate (R02199, EC 2.6.1.42). Catalysed by branched-chain amino acid aminotransferase: E5677_07715.
* L-3-Aminoisobutanoate <=> (S)-Methylmalonate semialdehyde. L-3-Aminoisobutanoate + 2-Oxoglutarate <=> (S)-Methylmalonate semialdehyde + L-Glutamate (R04188, EC 2.6.1.22). Catalysed by 4-aminobutyrate aminotransferase / (S)-3-amino-2-methylpropionate transaminase / 5-aminovalerate transaminase: gabT (E5677_04655).
